modelColonErrors (franciscozorrilla/Chalmers-iGEM2018): Lipoic acid metabolism
Organism: an organism or community that the file does not name
5 reactions.

reaction | equation | compartment | EC | gene rule | PMID
HMR_6398 | ATP + lipoic acid => lipoyl-AMP + PPi | cytosol | 2.7.7.63 | - | -
HMR_6400 | 2 H+ + octanoyl-[ACP] + 2 PAPS + 2 SAM => 2 5-deoxyadenosine + lipoyl-[ACP] + 2 methionine + 2 PAP | cytosol | 2.8.1.8, 2.3.1.181 | - | -
HMR_6401 | apoA1 + lipoyl-[ACP] => [ACP] + [protein]-N6-(lipoyl)lysine | cytosol | 2.3.1.181 | - | -
HMR_6402 | apoA1 + octanoyl-[ACP] => [ACP] + [protein]-N6-(octanoyl)lysine | cytosol | 2.3.1.181 | - | -
HMR_6403 | [protein]-N6-(octanoyl)lysine + 2 H+ + 2 PAPS + 2 SAM => [protein]-N6-(lipoyl)lysine + 2 5-deoxyadenosine + 2 methionine + 2 PAP | cytosol | 2.8.1.8 | - | -